Propanoate metabolism in Streptococcus dysgalactiae subsp dysgalactiae ATCC 27957
Subsystem of AGORA2 Streptococcus dysgalactiae subsp dysgalactiae ATCC 27957, a genome-scale metabolic model of Streptococcus dysgalactiae subsp dysgalactiae ATCC 27957, version 2.01. It holds 8 reactions and 8 genes.

- 2-Hydroxybutyrate + Nicotinamide adenine dinucleotide <=> 2-Oxobutanoate + proton + Nicotinamide adenine dinucleotide - reduced in the cytosol. 2-Hydroxybutyrate:NAD+ Oxidoreductase (EC 1.1.1.27), encoded by g.2862.peg.2040.
- 2-Oxobutanoate + Coenzyme A => Formate + Propanoyl-CoA in the cytosol. 2-Oxobutanoate formate lyase (EC 2.3.1.54), encoded by g.2862.peg.1739 or g.2862.peg.1805.
- hydrogenphosphate + Propanoyl-CoA => Coenzyme A + Propanoyl phosphate in the cytosol. Phosphate acetyltransferase (EC 2.3.1.8), encoded by g.2862.peg.2042.
- ADP + Propanoyl phosphate <=> ATP + Propionate in the cytosol. Propionate kinase (EC 2.7.2.1), encoded by g.2862.peg.710.
- (S)-methylmalonyl-CoA(5-) + Pyruvate <=> Oxaloacetate + Propanoyl-CoA in the cytosol. S 2 Methyl 3 oxopropanoyl CoA pyruvate carboxyltransferase, encoded by g.2862.peg.1848.
- Malonyl-CoA + Pyruvate <=> Acetyl-CoA + Oxaloacetate in the cytosol. Malonyl CoA pyruvate carboxytransferase, encoded by g.2862.peg.1848.
- Acetoacetate + ATP + Coenzyme A => Acetoacetyl-CoA + AMP + Diphosphate in the cytosol. Acetoacetyl Coenzyme A:Acetate Coa-Transferase (EC 6.2.1.16), encoded by g.2862.peg.1158 and unknown gene.
- Coenzyme A + 3-oxopropanoate + Nicotinamide adenine dinucleotide phosphate <=> proton + Malonyl-CoA + Nicotinamide adenine dinucleotide phosphate - reduced in the cytosol. 3-Oxopropanoate:NADP+ oxidoreductase (decarboxylating, CoA-acetylating), encoded by g.2862.peg.14.

Genes: g.2862.peg.2040, g.2862.peg.1158, g.2862.peg.1848, g.2862.peg.14, g.2862.peg.1739, g.2862.peg.1805, g.2862.peg.710, g.2862.peg.2042